Histidine metabolism in Kocuria palustris PEL
Subsystem of AGORA 1.03 Kocuria palustris PEL, a genome-scale metabolic model of Kocuria palustris PEL. It holds 14 reactions and 18 genes.

reaction | equation | compartment | EC | gene rule | PMID
ATPPRT: ATP phosphoribosyltransferase | ATP + 5-Phospho-alpha-D-ribose 1-diphosphate -> Diphosphate + 1-(5-Phosphoribosyl)-ATP | cytosol | 2.4.2.17 | 1236550.3.peg.1242 or 1236550.3.peg.34 | -
PRATPP: phosphoribosyl-ATP pyrophosphatase | Water + 1-(5-Phosphoribosyl)-ATP -> proton + Diphosphate + 1-(5-Phosphoribosyl)-AMP | cytosol | 3.6.1.31 | g.25806.CDS.579 and g.25806.CDS.258 | -
PRAMPC: phosphoribosyl-AMP cyclohydrolase | Water + 1-(5-Phosphoribosyl)-AMP -> 1-(5-Phosphoribosyl)-5-[(5-phosphoribosylamino)methylideneamino]imidazole-4-carboxamide | cytosol | 3.5.4.19 | g.25806.CDS.579 and g.25806.CDS.258 | -
PRMICI: 1-(5-phosphoribosyl)-5-[(5-phosphoribosylamino)methylideneamino)imidazole-4-carboxamide isomerase | 1-(5-Phosphoribosyl)-5-[(5-phosphoribosylamino)methylideneamino]imidazole-4-carboxamide <-> 5-[(5-phospho-1-deoxyribulos-1-ylamino)methylideneamino]-1-(5-phosphoribosyl)imidazole-4-carboxamide | cytosol | 5.3.1.16 | g.25806.CDS.1914 | -
IG3PS: Imidazole-glycerol-3-phosphate synthase | L-glutamine + 5-[(5-phospho-1-deoxyribulos-1-ylamino)methylideneamino]-1-(5-phosphoribosyl)imidazole-4-carboxamide -> 5-Amino-1-(5-Phospho-D-ribosyl)imidazole-4-carboxamide + D-erythro-1-(Imidazol-4-yl)glycerol 3-phosphate + L-glutamate(1-) + proton | cytosol | 2.4.2.-, 4.1.3.-, 4.3.2. | 1236550.3.peg.1240 | -
IGPDH: imidazoleglycerol-phosphate dehydratase | D-erythro-1-(Imidazol-4-yl)glycerol 3-phosphate -> Water + 3-(Imidazol-4-yl)-2-oxopropyl phosphate | cytosol | 4.2.1.19 | 1236550.3.peg.1239 | -
HSTPTr: Histidinol-phosphate aminotransferase (EC 2.6.1.9) | 2-Oxoglutarate + L-Histidinol phosphate <-> L-glutamate(1-) + 3-(Imidazol-4-yl)-2-oxopropyl phosphate | cytosol | 2.6.1.9 | 1236550.3.peg.1238 | -
HISTP: histidinol-phosphatase | Water + L-Histidinol phosphate -> L-Histidinol + hydrogenphosphate | cytosol | 3.1.3.15 | 1236550.3.peg.1575 | -
HISTD: histidinol dehydrogenase | Water + L-Histidinol + 2 Nicotinamide adenine dinucleotide -> 3 proton + L-histidine + 2 Nicotinamide adenine dinucleotide - reduced | cytosol | 1.1.1.23 | 1236550.3.peg.1340 or 1236550.3.peg.35 | -
HISTDOX: L-histidinol:NAD+ oxidoreductase | L-Histidinol + Nicotinamide adenine dinucleotide <-> proton + L-Histidinal + Nicotinamide adenine dinucleotide - reduced | cytosol | - | g.25806.CDS.1365 or g.25806.CDS.1365 | -
HISTLOX: L-histidinal:NAD+ oxidoreductase | Water + L-Histidinal + Nicotinamide adenine dinucleotide -> 2 proton + L-histidine + Nicotinamide adenine dinucleotide - reduced | cytosol | - | g.25806.CDS.1365 or g.25806.CDS.1365 | -
IMACTD: Imidazole Acetaldeyde Dehydrogenase | Water + imidazole-4-acetaldehyde + Nicotinamide adenine dinucleotide -> 2 proton + imidazol-4-ylacetate + Nicotinamide adenine dinucleotide - reduced | cytosol | 1.2.1.3 | g.25806.CDS.1187 or g.25806.CDS.2473 or g.25806.CDS.2517 | -
IZPN: Imidazolonepropionase | 4-Imidazolone-5-propanoate + Water -> N-Formimidoyl-L-glutamate + proton | cytosol | 3.5.2, 3.5.2.7 | g.25806.CDS.777 | -
FGLU: formimidoylglutamase | N-Formimidoyl-L-glutamate + Water + proton -> Formamide + L-glutamate(1-) | cytosol | 3.5.3.8 | g.25806.CDS.1087 or g.25806.CDS.2149 | -

Genes: 1236550.3.peg.1242, 1236550.3.peg.34, g.25806.CDS.1087, g.25806.CDS.2149, 1236550.3.peg.1340, 1236550.3.peg.35, g.25806.CDS.1365, 1236550.3.peg.1575, 1236550.3.peg.1238, 1236550.3.peg.1240, 1236550.3.peg.1239, g.25806.CDS.1187, g.25806.CDS.2473, g.25806.CDS.2517, g.25806.CDS.777, g.25806.CDS.579, g.25806.CDS.258, g.25806.CDS.1914